One subsystem of Diaphorobacter-nitroreducens (paromita98/RECONSTRUCTION-OF-GENOME-SCALE-METABOLIC-MODEL), a genome-scale metabolic model of Diaphorobacter nitroreducens: 27 reactions and 9 genes.

1. D-Fructose-1,6-bisphosphate 1-phosphohydrolase, EC 3.1.3.11
   H2O + D-fructose-1,6-bisphosphate → Phosphate + D-fructose-6-phosphate  (cytosol)
   Genes: NZ_CP016278_1_537228_536221

2. D-Fructose 6-phosphate:D-glyceraldehyde-3-phosphate glycolaldehyde transferase, EC 2.2.1.1
   D-fructose-6-phosphate + Glyceraldehyde3-phosphate ⇌ D-Xylulose5-phosphate + D-Erythrose4-phosphate  (cytosol)
   Genes: NZ_CP016278_1_3496541_3494544

3. D-Xylulose-5-phosphate:formaldehyde glycolaldehydetransferase, EC 2.2.1.3
   Formaldehyde + D-Xylulose5-phosphate → Glycerone + Glyceraldehyde3-phosphate  (cytosol)
   Genes: NZ_CP016278_1_3496556_3494550

4. D-glyceraldehyde-3-phosphate aldose-ketose-isomerase, EC 5.3.1.1
   Glyceraldehyde3-phosphate ⇌ Glycerone-phosphate  (cytosol)
   Genes: NZ_CP016278_1_2285973_2285239

5. D-fructose-1,6-bisphosphate D-glyceraldehyde-3-phosphate-lyase (glycerone-phosphate-forming), EC 4.1.2.13, 4.1.2.7
   D-fructose-1,6-bisphosphate ⇌ Glycerone-phosphate + Glyceraldehyde3-phosphate  (cytosol)

6. Sedoheptulose 1,7-bisphosphate D-glyceraldehyde-3-phosphate-lyase, EC 4.1.2.13, 4.1.2.7
   Sedoheptulose 1,7-bisphosphate ⇌ Glycerone-phosphate + D-Erythrose4-phosphate  (cytosol)

7. D-Fructose 1-phosphate D-glyceraldehyde-3-phosphate-lyase, EC 4.1.2.13, 4.1.2.7
   D-fructose-1-phosphate ⇌ Glycerone-phosphate + D-Glyceraldehyde  (cytosol)

8. beta-D-fructose-1,6-bisphosphate D-glyceraldehyde-3-phosphate-lyase (glycerone-phosphate-forming), EC 4.1.2.13, 4.1.2.7
   1,6-di-O-phosphonato-beta-D-fructofuranose ⇌ Glycerone-phosphate + Glyceraldehyde3-phosphate  (cytosol)

9. D-Glyceraldehyde-3-phosphate:NAD+ oxidoreductase(phosphorylating), EC 1.2.1.12
   Phosphate + NAD + Glyceraldehyde3-phosphate ⇌ H+ + NADH + 1,3-Bisphospho-D-glycerate  (cytosol)
   Genes: NZ_CP016278_1_3494476_3493493

10. ATP:3-phospho-D-glycerate 1-phosphotransferase, EC 2.7.2.3
   ATP + 3-Phosphoglycerate ⇌ ADP + 1,3-Bisphospho-D-glycerate  (cytosol)
   Genes: NZ_CP016278_1_3358755_3357568

11. Sedoheptulose-7-phosphate:D-glyceraldehyde-3-phosphate glycolaldehyde transferase, EC 2.2.1.1
   Glyceraldehyde3-phosphate + Sedoheptulose7-phosphate ⇌ ribose-5-phosphate + D-Xylulose5-phosphate  (cytosol)
   Genes: NZ_CP016278_1_3496541_3494544

12. D-ribose-5-phosphate aldose-ketose-isomerase, EC 5.3.1.6
   ribose-5-phosphate ⇌ D-Ribulose5-phosphate  (cytosol)
   Genes: NZ_CP016278_1_1299929_1299243

13. D-Ribulose-5-phosphate 3-epimerase, EC 5.1.3.1
   D-Ribulose5-phosphate ⇌ D-Xylulose5-phosphate  (cytosol)
   Genes: NZ_CP016278_1_2883272_2882604

14. D-xylulose-5-phosphate:thiamin diphosphate glycolaldehydetransferase, EC 2.2.1.1
   TPP + D-Xylulose5-phosphate ⇌ Glyceraldehyde3-phosphate + 2-(1,2-Dihydroxyethyl)-TPP  (cytosol)
   Genes: NZ_CP016278_1_3496541_3494544

15. sedoheptulose-7-phosphate:D-glyceraldehyde-3-phosphate glyceronetransferase, EC 2.2.1.2
   Glyceraldehyde3-phosphate + Sedoheptulose7-phosphate ⇌ D-fructose-6-phosphate + D-Erythrose4-phosphate  (cytosol)
   Genes: NZ_CP016278_1_2471830_2470886

16. beta-D-Fructose 6-phosphate:D-glyceraldehyde-3-phosphate glycolaldehyde transferase, EC 2.2.1.1
   Glyceraldehyde3-phosphate + 6-O-phosphonato-beta-D-fructofuranose ⇌ D-Xylulose5-phosphate + D-Erythrose4-phosphate  (cytosol)
   Genes: NZ_CP016278_1_3496541_3494544

17. Sedoheptulose-7-phosphate:D-glyceraldehyde-3-phosphate glycolaldehyde transferase, EC 2.2.1.1
   Glyceraldehyde3-phosphate + Sedoheptulose7-phosphate ⇌ D-Xylulose5-phosphate + alpha-D-Ribose 5-phosphate  (cytosol)
   Genes: NZ_CP016278_1_3496541_3494544

18. D-ribose-5-phosphate aldose-ketose-isomerase, EC 5.3.1.6
   alpha-D-Ribose 5-phosphate ⇌ D-Ribulose5-phosphate  (cytosol)
   Genes: NZ_CP016278_1_1299929_1299243

19. sedoheptulose-7-phosphate:D-glyceraldehyde-3-phosphate glycolaldehydetransferase, EC 2.2.1.1
   Aminofructose 6-phosphate + alpha-D-Ribose 5-phosphate ⇌ Sedoheptulose7-phosphate + Iminoerythrose 4-phosphate  (cytosol)
   Genes: NZ_CP016278_1_3496541_3494544

20. sedoheptulose-7-phosphate:D-glyceraldehyde-3-phosphate glycolaldehydetransferase, EC 2.2.1.1
   ribose-5-phosphate + Aminofructose 6-phosphate ⇌ Sedoheptulose7-phosphate + Iminoerythrose 4-phosphate  (cytosol)
   Genes: NZ_CP016278_1_3496541_3494544

21. D-Sedoheptulose-7-phosphate:thiamin diphosphate glycolaldehydetransferase, EC 2.2.1.1
   TPP + Sedoheptulose7-phosphate ⇌ ribose-5-phosphate + 2-(1,2-Dihydroxyethyl)-TPP  (cytosol)
   Genes: NZ_CP016278_1_3496541_3494544

22. alpha,beta-Dihydroxyethyl-TPP:formaldehyde glycolaldehydetransferase, EC 2.2.1.3
   Formaldehyde + 2-(1,2-Dihydroxyethyl)-TPP → TPP + Glycerone  (cytosol)
   Genes: NZ_CP016278_1_3496556_3494550

23. D-Sedoheptulose-7-phosphate:thiamin diphosphate glycolaldehydetransferase, EC 2.2.1.1
   TPP + Sedoheptulose7-phosphate ⇌ 2-(1,2-Dihydroxyethyl)-TPP + alpha-D-Ribose 5-phosphate  (cytosol)
   Genes: NZ_CP016278_1_3496541_3494544

24. ATP:glycerone phosphotransferase, EC 2.7.1.29
   ATP + Glycerone → H+ + ADP + Glycerone-phosphate  (cytosol)

25. beta-D-Fructose 1,6-bisphosphate 1-phosphohydrolase, EC 3.1.3.11
   H2O + 1,6-di-O-phosphonato-beta-D-fructofuranose → Phosphate + 6-O-phosphonato-beta-D-fructofuranose  (cytosol)
   Genes: NZ_CP016278_1_537228_536221

26. Fructose-bisphosphatase, EC 3.1.3.11
   H2O + 1,6-di-O-phosphonato-beta-D-fructofuranose → Phosphate + D-fructose-6-phosphate  (cytosol)
   Genes: NZ_CP016278_1_537228_536221

27. Ribulose Phosphate 3 Epimerase, EC 5.1.3.1
   L-ribulose-5-phosphate ⇌ L-Xylulose 5-phosphate  (cytosol)
   Genes: NZ_CP016278_1_2883272_2882604

Subsystem: formaldehyde assimilation III (dihydroxyacetone cycle)